One subsystem of AGORA2 Staphylococcus aureus M0075, a genome-scale metabolic model of Staphylococcus aureus M0075, version 2.01: 24 reactions and 12 genes.

- 4-hydroxybenzoate + all-trans-Octaprenyl diphosphate -> 3-Octaprenyl-4-hydroxybenzoate + Diphosphate in the cytosol. Hydroxybenzoate octaprenyltransferase (EC 2.5.1.39), no gene assigned. MetaNetX MNXR55621.
- 3-Octaprenyl-4-hydroxybenzoate + H+ -> 2-Octaprenylphenol + CO2 in the cytosol. Octaprenyl-hydroxybenzoate decarboxylase (EC 4.1.1.-), no gene assigned. MetaNetX MNXR3978.
- 2-Octaprenylphenol + 2 ATP + 3 H2O + NAD+ -> 2-Octaprenyl-6-hydroxyphenol + 2 ADP + 3 H+ + NADH + 2 phosphate in the cytosol. 2-Octaprenylphenol hydroxylase (anaerobic), no gene assigned. MetaNetX MNXR3981.
- 2-Octaprenyl-6-hydroxyphenol + S-Adenosyl-L-methionine -> 2-Octaprenyl-6-methoxyphenol + S-Adenosyl-L-homocysteine + H+ in the cytosol. 2-octaprenyl-6-hydroxyphenol methylase (EC 2.1.1.222, 2.1.1.64), no gene assigned. MetaNetX MNXR3953.
- 2-Octaprenyl-6-methoxyphenol + 2 ATP + 3 H2O + NAD+ -> 2-Octaprenyl-6-methoxy-1,4-benzoquinol + 2 ADP + 3 H+ + NADH + 2 phosphate in the cytosol. 2-octaprenyl-6-methoxyphenol hydroxylase (anaerobic) (EC 1.14.13.-), no gene assigned.
- 2-Octaprenyl-6-methoxy-1,4-benzoquinol + S-Adenosyl-L-methionine -> 2-Octaprenyl-3-methyl-6-methoxy- 1,4-benzoquinol + S-Adenosyl-L-homocysteine + H+ in the cytosol. 2-Octaprenyl-6-methoxy-benzoquinol methylase (EC 2.1.1.201), no gene assigned. MetaNetX MNXR69584.
- 2-Octaprenyl-3-methyl-6-methoxy- 1,4-benzoquinol + 2 ATP + 3 H2O + NAD+ -> 2-Octaprenyl-3-methyl-5-hydroxy-6-methoxy-1,4-benzoquinol + 2 ADP + 3 H+ + NADH + 2 phosphate in the cytosol. 2-Octaprenyl-3-methyl-6-methoxy-1,4-benzoquinol hydroxylase (anaerobic) (EC 1.14.13.-), no gene assigned. MetaNetX MNXR69587.
- 2-Octaprenyl-3-methyl-5-hydroxy-6-methoxy-1,4-benzoquinol + S-Adenosyl-L-methionine -> S-Adenosyl-L-homocysteine + H+ + Ubiquinol-8 in the cytosol. 3-Dimethylubiquinonol 3-methyltransferase (EC 2.1.1.64), no gene assigned. MetaNetX MNXR1632.
- S-Adenosyl-L-homocysteine + Menaquinol 7 + NADP+ -> 2-Demethylmenaquinone 7 + S-Adenosyl-L-methionine + NADPH in the cytosol. S-adenosylmethione,2-demthylmenaquinone methyltransferase (menaquinone 7), no gene assigned. MetaNetX MNXR93929.
- 2-Demethylmenaquinone 7 + CO2 + NADH + Diphosphate -> 1,4-Dihydroxy-2-naphthoate + all-trans-Heptaprenyl diphosphate + NAD+ in the cytosol. 1,4-dihydroxy-2-naphthoate polyprenyltransferase (EC 2.5.1.74), no gene assigned. MetaNetX MNXR79883.
- 1,4-Dihydroxy-2-naphthoate + all-trans-Octaprenyl diphosphate -> 2-Demethylmenaquinone 8 + CO2 + H+ + Diphosphate in the cytosol. 1,4-dihydroxy-2-naphthoate octaprenyltransferase, encoded by 1303780.3.127.peg.
- 2-Demethylmenaquinone 8 + S-Adenosyl-L-methionine <-> S-Adenosyl-L-homocysteine + H+ + Menaquinone 8 in the cytosol. S-adenosylmethione:2-demthylmenaquinone methyltransferase (menaquinone 8), encoded by 1303780.3.563.peg or 1303780.3.2097.peg. MetaNetX MNXR68360.
- 1,4-Dihydroxy-2-naphthoate + H+ + all-trans-Octaprenyl diphosphate -> 2-Demethylmenaquinol 8 + CO2 + Diphosphate in the cytosol. 1,4-dihydroxy-2-naphthoate octaprenyltransferase (EC 2.5.1.74), no gene assigned. MetaNetX MNXR55224.
- 2-Demethylmenaquinol 8 + S-Adenosyl-L-methionine -> S-Adenosyl-L-homocysteine + H+ + Menaquinol 8 in the cytosol. S-adenosylmethione:2-demthylmenaquinole methyltransferase (menaquinone 8) (EC 2.1.1.163), no gene assigned. MetaNetX MNXR710.
- 2-Oxoglutarate + H+ + Isochorismate <-> 2-Succinyl-6-hydroxy-2,4-cyclohexadiene-1-carboxylate + CO2 + Pyruvate in the cytosol. 2 succinyl 6 hydroxy 2 4 cyclohexadiene 1 carboxylate synthase (EC 4.2.99.20, 2.2.1.9), no gene assigned. MetaNetX MNXR27537.
- 2-Succinyl-6-hydroxy-2,4-cyclohexadiene-1-carboxylate -> H2O + o-Succinylbenzoate in the cytosol. O-succinylbenzoate-CoA synthase (EC 4.2.1.-), encoded by 1303780.3.881.peg. MetaNetX MNXR4945.
- ATP + CoA + o-Succinylbenzoate -> AMP + Diphosphate + O-Succinylbenzoyl-CoA in the cytosol. o-succinylbenzoate-CoA ligase (EC 6.2.1.26), encoded by 1303780.3.882.peg. MetaNetX MNXR4944.
- H+ + O-Succinylbenzoyl-CoA -> 1,4-Dihydroxy-2-naphthoyl-CoA + H2O in the cytosol. 1,4-dihydroxy-2-naphthoyl-CoA synthase, encoded by I889_RS04705.
- 1,4-Dihydroxy-2-naphthoyl-CoA + H2O -> CoA + 1,4-Dihydroxy-2-naphthoate + H+ in the cytosol. 1,4-dihydroxy-2-naphthoyl-CoA hydrolase, encoded by 1303780.3.32.peg.
- O-Succinylbenzoyl-CoA -> CoA + 1,4-Dihydroxy-2-naphthoate in the cytosol. naphthoate synthase (EC 4.1.3.36), encoded by 1303780.3.131.peg. MetaNetX MNXR3857.
- 4-hydroxybenzoate + Pyruvate <-> chorismate in the cytosol. 4-hydroxybenzoate:pyruvate ligase, reversible, no gene assigned.
- chorismate <-> Isochorismate in the cytosol. isochorismate synthase (EC 5.4.99.6), encoded by 1303780.3.128.peg. MetaNetX MNXR3070.
- 2-Oxoglutarate + H+ + Isochorismate -> 2-Succinyl-5-enolpyruvyl-6-hydroxy-3-cyclohexene-1-carboxylate + CO2 in the cytosol. 2-succinyl-5-enolpyruvyl-6-hydroxy-3-cyclohexene-1-carboxylic-acid synthase (EC 2.2.1.9), encoded by 1303780.3.129.peg. MetaNetX MNXR57284.
- 2-Succinyl-5-enolpyruvyl-6-hydroxy-3-cyclohexene-1-carboxylate -> 2-Succinyl-6-hydroxy-2,4-cyclohexadiene-1-carboxylate + Pyruvate in the cytosol. 2-succinyl-6-hydroxy-2,4-cyclohexadiene-1-carboxylate synthase (EC 4.2.99.20), encoded by 1303780.3.130.peg or 1303780.3.427.peg. MetaNetX MNXR57288.

Genes: 1303780.3.563.peg, 1303780.3.2097.peg, 1303780.3.127.peg, I889_RS04705, 1303780.3.128.peg, 1303780.3.32.peg, 1303780.3.131.peg, 1303780.3.129.peg, 1303780.3.130.peg, 1303780.3.427.peg, 1303780.3.882.peg, 1303780.3.881.peg

Subsystem: Ubiquinone and other terpenoid-quinone biosynthesis